Tetracycline biosynthesis in Haliscomenobacter hydrossis (strain ATCC 27775 / DSM 1100 / LMG 10767 / O)
Subsystem of Path2Models BMID000000141125, a genome-scale metabolic model of Haliscomenobacter hydrossis (strain ATCC 27775 / DSM 1100 / LMG 10767 / O). It holds 1 reaction and 4 genes.
The model assigns no subsystems; reactions are grouped by the KEGG pathway of their KEGG reaction, so a group may be only a fragment of its pathway. Arrows are two-way because the pipeline did not curate directions.

- H(+) + malonyl-CoA(5-) + ADP + phosphate ⇌ acetyl-CoA(4-) + ATP + bicarbonate in the intracellular. Acetyl-CoA:carbon-dioxide ligase (ADP-forming) (EC 6.4.1.2), encoded by Halhy_2515 or Halhy_2516 or Halhy_3770 or Halhy_5629.

Genes: Halhy_2515, Halhy_2516, Halhy_3770, Halhy_5629